Generated from BioCyc Pathway/Genome Database (SystemsBioinformatics/pub-data): L-histidine biosynthesis
Organism: Pseudomonas putida KT2440
11 reactions and 10 genes.

1. 5-Amino-2-oxopentanoate:2-oxoglutarate aminotransferase (HISTAMINOTRANS-RXN), EC 2.6.1.9
   L-histidinol phosphate + 2-oxoglutarate <-> imidazole acetol-phosphate + L-glutamate  (CCO-CYTOSOL)
   Genes: PP_0967
   Note: BIOCYC: HISTAMINOTRANS-RXN

2. 1-(5-Phospho-D-ribosyl)-ATP:pyrophosphate phosphoribosyl-transferase (ATPPHOSPHORIBOSYLTRANS-RXN), EC 2.4.2.17
   5-phospho-alpha-D-ribose 1-diphosphate + ATP + H+ -> 1-(5-phospho-beta-D-ribosyl)-ATP + diphosphate  (CCO-CYTOSOL)
   Genes: (PP_4890) or (PP_0965)
   Note: BIOCYC: ATPPHOSPHORIBOSYLTRANS-RXN

3. Phosphoribosyl-ATP pyrophosphohydrolase (HISTPRATPHYD-RXN), EC 3.6.1.31
   1-(5-phospho-beta-D-ribosyl)-ATP + H2O -> 1-(5-phospho-beta-D-ribosyl)-AMP + diphosphate + 2 H+  (CCO-CYTOSOL)
   Genes: PP_5015
   Note: BIOCYC: HISTPRATPHYD-RXN

4. 1-(5-phospho-D-ribosyl)-AMP 1,6-hydrolase (HISTCYCLOHYD-RXN), EC 3.5.4.19
   1-(5-phospho-beta-D-ribosyl)-AMP + H2O -> 1-(5-phospho-beta-D-ribosyl)-5-[(5-phosphoribosylamino)methylideneamino]imidazole-4-carboxamide  (CCO-CYTOSOL)
   Genes: PP_5014
   Note: BIOCYC: HISTCYCLOHYD-RXN

5. N-(5'-Phospho-D-ribosylformimino)-5-amino-1- (PRIBFAICARPISOM-RXN), EC 5.3.1.16
   1-(5-phospho-beta-D-ribosyl)-5-[(5-phosphoribosylamino)methylideneamino]imidazole-4-carboxamide -> phosphoribulosylformimino-AICAR-phosphate  (CCO-CYTOSOL)
   Genes: PP_0292
   Note: BIOCYC: PRIBFAICARPISOM-RXN

6. RXN-17900
   phosphoribulosylformimino-AICAR-phosphate + ammonium -> D-erythro-imidazole-glycerol-phosphate + 5-amino-1-(5-phospho-D-ribosyl)imidazole-4-carboxamide + H2O + H+  (CCO-CYTOSOL)
   Genes: (PP_0290) or (PP_0293)
   Note: BIOCYC: RXN-17900

7. D-erythro-1-(Imidazol-4-yl)glycerol 3-phosphate hydro-lyase (IMIDPHOSDEHYD-RXN), EC 4.2.1.19
   D-erythro-imidazole-glycerol-phosphate -> imidazole acetol-phosphate + H2O  (CCO-CYTOSOL)
   Genes: PP_0289
   Note: BIOCYC: IMIDPHOSDEHYD-RXN

8. Imidazole-glycerol-3-phosphate synthase (GLUTAMIDOTRANS-RXN), EC 4.3.2.-
   phosphoribulosylformimino-AICAR-phosphate + L-glutamine -> D-erythro-imidazole-glycerol-phosphate + 5-amino-1-(5-phospho-D-ribosyl)imidazole-4-carboxamide + L-glutamate + H+  (CCO-CYTOSOL)
   Genes: (PP_0293) or (PP_0290)
   Note: BIOCYC: GLUTAMIDOTRANS-RXN

9. L-Histidinol-phosphate phosphohydrolase (HISTIDPHOS-RXN), EC 3.1.3.15
   L-histidinol phosphate + H2O -> histidinol + phosphate  (CCO-CYTOSOL)
   Note: BIOCYC: HISTIDPHOS-RXN

10. L-Histidinol:NAD+ oxidoreductase (HISTOLDEHYD-RXN)
   histidinol + NAD+ <-> histidinal + NADH + H+  (CCO-CYTOSOL)
   Genes: PP_0966
   Note: BIOCYC: HISTOLDEHYD-RXN

11. L-Histidinal:NAD+ oxidoreductase (HISTALDEHYD-RXN)
   histidinal + NAD+ + H2O -> L-histidine + NADH + 2 H+  (CCO-CYTOSOL)
   Genes: PP_0966
   Note: BIOCYC: HISTALDEHYD-RXN